Biotin metabolism in Enterobacter cloacae EcWSU1
Subsystem of Path2Models BMID000000141065, a genome-scale metabolic model of Enterobacter cloacae EcWSU1. It holds 19 reactions and 24 genes.
The model assigns no subsystems; reactions are grouped by the KEGG pathway of their KEGG reaction, so a group may be only a fragment of its pathway. Arrows are two-way because the pipeline did not curate directions.

1. Biotinyl-5'-AMP:apo-[carboxylase] ligase (AMP-forming), EC 6.3.4.10, 6.3.4.11, 6.3.4.15, 6.3.4.9
   H(+) + AMP + Holo-[carboxylase] <-> biotinyl-5'-AMP + Apo-[carboxylase]  (intracellular)
   Genes: EcWSU1_04329

2. biotin:CoA ligase (AMP-forming), EC 6.2.1.11, 6.3.4.10, 6.3.4.11, 6.3.4.15, 6.3.4.9
   H(+) + ATP + biotin <-> diphosphate(3-) + biotinyl-5'-AMP  (intracellular)
   Genes: EcWSU1_04329

3. 6-Carboxyhyxanoate:CoA ligase (AMP-forming), EC 6.2.1.14
   diphosphate(3-) + AMP + pimeloyl-CoA(5-) <-> CoA + pimelate(2-) + ATP  (intracellular)
   Genes: MetaCyc_GHCE_1361_MONOMER

4. 7,8-Diaminononanoate:carbon-dioxide cyclo-ligase, EC 6.3.3.3
   3 H(+) + dethiobiotin(1-) + ADP + phosphate <-> 7,8-diaminononanoate cation + CO(2) + ATP  (intracellular)
   Genes: EcWSU1_01321 or EcWSU1_01984 or MetaCyc_GHCE_1363_MONOMER or MetaCyc_GHCE_2032_MONOMER

5. 6-Carboxyhexanoyl-CoA:L-alanine C-carboxyhexanoyltransferase (decarboxylating), EC 2.3.1.47
   H(+) + L-alanine zwitterion + pimeloyl-CoA(5-) <-> 8-amino-7-oxononanoic acid zwitterion + CoA + CO(2)  (intracellular)
   Genes: EcWSU1_01319 or MetaCyc_GHCE_122_MONOMER or MetaCyc_GHCE_1361_MONOMER

6. S-Adenosyl-L-methionine:8-amino-7-oxononanoate aminotransferase, EC 2.6.1.62
   8-amino-7-oxononanoic acid zwitterion + S-adenosyl-L-methionine <-> 7,8-diaminononanoate cation + S-adenosyl-4-methylthio-2-oxobutanoate  (intracellular)
   Genes: EcWSU1_01317 or MetaCyc_GHCE_1359_MONOMER

7. RXN-11484.c, EC 2.3.1.47
   8-amino-7-oxononanoic acid zwitterion + CO(2) + holo-[acyl-carrier protein] <-> Pimelyl-[acyl-carrier protein] + L-alanine zwitterion  (intracellular)
   Genes: EcWSU1_01319

8. pimelyl-[acyl-carrier protein] methyl ester hydrolase, EC 3.1.1.85
   Pimelyl-[acyl-carrier protein] + methanol <-> Pimelyl-[acyl-carrier protein] methyl ester + H2O  (intracellular)
   Genes: EcWSU1_04199

9. pimelyl-[acyl-carrier protein]-methyl-ester:NADP+ oxidoreductase, EC 1.3.1.10
   H(+) + NADPH + Enoylpimeloyl-[acp] methyl ester <-> Pimelyl-[acyl-carrier protein] methyl ester + NADP(+)  (intracellular)
   Genes: EcWSU1_02491

10. 3-hydroxyglutaryl-[acp]-methyl-ester:NADP+ oxidoreductase, EC 1.1.1.100
   H(+) + NADPH + 3-Ketoglutaryl-[acp] methyl ester <-> NADP(+) + 3-Hydroxyglutaryl-[acp] methyl ester  (intracellular)
   Genes: EcWSU1_01122 or EcWSU1_01125 or EcWSU1_01687 or EcWSU1_04275

11. 3-hydroxyglutaryl-[acp]-methyl-ester hydro-lyase, EC 4.2.1.59
   H2O + Enoylglutaryl-[acp] methyl ester <-> 3-Hydroxyglutaryl-[acp] methyl ester  (intracellular)
   Genes: EcWSU1_00791

12. glutaryl-[acp]-methyl-ester:NADP+ oxidoreductase, EC 1.3.1.10
   H(+) + NADPH + Enoylglutaryl-[acp] methyl ester <-> NADP(+) + Glutaryl-[acp] methyl ester  (intracellular)
   Genes: EcWSU1_02491

13. glutaryl-[acp]-methyl-ester:malonyl-[acyl-carrier protein] C-acyltransferase (decarboxylating), EC 2.3.1.179, 2.3.1.41
   CO(2) + holo-[acyl-carrier protein] + 3-Ketopimeloyl-[acp] methyl ester <-> carboxyacetyl-[acyl-carrier protein] + Glutaryl-[acp] methyl ester  (intracellular)
   Genes: EcWSU1_03202 or EcWSU1_04273 or EcWSU1_01689 or EcWSU1_04276

14. S-adenosyl-L-methionine:malonyl-CoA O-methyltransferase, EC 2.1.1.197
   H(+) + S-adenosyl-L-homocysteine + Malonyl-[acp] methyl ester <-> S-adenosyl-L-methionine + carboxyacetyl-[acyl-carrier protein]  (intracellular)
   Genes: EcWSU1_01320

15. dethiobiotin:sulfur sulfurtransferase, EC 2.8.1.6
   2 H(+) + dethiobiotin(1-) + 2 S-adenosyl-L-methionine + 2 e(-) + a sulfur acceptor <-> biotin + 2 5'-deoxyadenosine + 2 L-methionine zwitterion  (intracellular)
   Genes: EcWSU1_01318

16. Biotin sulfoxide reductase, EC 1.-.-.-
   H2O + biotin + NADP(+) <-> H(+) + biotinate sulfoxide + NADPH  (intracellular)
   Genes: EcWSU1_00190

17. malonyl-[acyl-carrier protein]-methyl-ester:malonyl-[acyl-carrier protein] C-acyltransferase, EC 2.3.1.179, 2.3.1.41
   CO(2) + holo-[acyl-carrier protein] + 3-Ketoglutaryl-[acp] methyl ester <-> carboxyacetyl-[acyl-carrier protein] + Malonyl-[acp] methyl ester  (intracellular)
   Genes: EcWSU1_03202 or EcWSU1_04273 or EcWSU1_01689 or EcWSU1_04276

18. 3-hydroxypimeloyl-[acp]-methyl-ester:NADP+ oxidoreductase, EC 1.1.1.100
   H(+) + NADPH + 3-Ketopimeloyl-[acp] methyl ester <-> NADP(+) + 3-Hydroxypimeloyl-[acp] methyl ester  (intracellular)
   Genes: EcWSU1_01122 or EcWSU1_01125 or EcWSU1_01687 or EcWSU1_04275

19. 3-hydroxypimeloyl-[acp]-methyl-ester hydro-lyase, EC 4.2.1.59
   H2O + Enoylpimeloyl-[acp] methyl ester <-> 3-Hydroxypimeloyl-[acp] methyl ester  (intracellular)
   Genes: EcWSU1_00791

Genes: EcWSU1_04329, EcWSU1_01318, EcWSU1_01321, EcWSU1_01984, MetaCyc_GHCE_1363_MONOMER, MetaCyc_GHCE_2032_MONOMER, EcWSU1_01317, MetaCyc_GHCE_1359_MONOMER, EcWSU1_01319, MetaCyc_GHCE_122_MONOMER, MetaCyc_GHCE_1361_MONOMER, EcWSU1_04199, EcWSU1_01320, EcWSU1_01122, EcWSU1_01125, EcWSU1_01687, EcWSU1_04275, EcWSU1_00791, EcWSU1_02491, EcWSU1_03202, EcWSU1_04273, EcWSU1_01689, EcWSU1_04276, EcWSU1_00190